Secondary transporters in an organism or community that the file does not name
Subsystem of SRR9205827.asm1 (Gibbons-Lab/2021_microbiome_course_data), a genome-scale metabolic model of an organism or community that the file does not name. It holds 6 reactions and 7 genes.
The model file names no subsystems; reactions are grouped by the subsystem or pathway that their identifiers have in BiGG, VMH, KEGG or MetaCyc, so a group may be only a fragment of its pathway.

1. ABG4t2
   4-aminobenzoate-glutamate [extracellular space] + H+ [extracellular space] → 4-aminobenzoate-glutamate [cytosol] + H+ [cytosol]
   Genes: k141_35_234

2. CAt6
   Calcium [cytosol] + Sodium [extracellular space] ⇌ Calcium [extracellular space] + Sodium [cytosol]
   Genes: k141_4_143
   Rhea 29255, 29256; MetaNetX MNXR96460

3. GALt2_3
   Beta D-Galactose [extracellular space] + H+ [extracellular space] → Beta D-Galactose [cytosol] + H+ [cytosol]

4. NAt6
   H+ [extracellular space] + Sodium [extracellular space] → H+ [cytosol] + Sodium [cytosol]
   Genes: k141_114_255 or k141_137_85 or k141_96_284

5. D sorbitol transport in via proton symport
   H+ [extracellular space] + D-Sorbitol [extracellular space] → H+ [cytosol] + D-Sorbitol [cytosol]
   Genes: k141_4_132
   MetaNetX MNXR104291

6. Major Facilitator(MFS) TCDB:2.A.1.14.6
   Sodium [extracellular space] + Phosphate [extracellular space] → Sodium [cytosol] + Phosphate [cytosol]
   Genes: k141_120_63
   MetaNetX MNXR102849